One subsystem of AGORA2 Escherichia coli H120, a genome-scale metabolic model of Escherichia coli H120, version 2.01: 29 reactions and 33 genes.

- chorismate + L-glutamine -> 4-amino-4-deoxychorismate + L-glutamate in the cytosol. 4-amino-4-deoxychorismate synthase (EC 2.6.1.85), encoded by 656383.3.276_22.peg or 656383.3.4209_21.peg.
- 4-amino-4-deoxychorismate -> 4-Aminobenzoate + H+ + Pyruvate in the cytosol. 4-aminobenzoate synthase (EC 4.1.3.38), encoded by 656383.3.1041.peg.
- 2-Amino-4-hydroxy-6-hydroxymethyl-7,8-dihydropteridine + 4-Aminobenzoate -> Dihydropteroate + H2O in the cytosol. dihydropteroate synthase (EC 2.5.1.15), encoded by (EREG_RS15660 or WP_000764731.1) or WP_000445231.1.
- ATP + Dihydropteroate + L-glutamate -> ADP + 7,8-Dihydrofolate + H+ + phosphate in the cytosol. dihydrofolate synthase (EC 6.3.2.12), encoded by 656383.3.3695_11_19.peg.
- 7,8-Dihydrofolate + NADP+ <-> Folate + NADPH in the cytosol. dihydrofolate reductase (EC 1.5.1.3), encoded by EREG_RS20655 or (WP_000624375.1 or EREG_RS10395).
- 7,8-Dihydrofolate + H+ + NADPH <-> NADP+ + 5,6,7,8-Tetrahydrofolate in the cytosol. Dihydrofolate Reductase (EC 1.5.1.3), encoded by 656383.3.2773_12.peg.
- 5-formyltetrahydrofolate(2-) + L-glutamate <-> H+ + N-Formyl-L-glutamate + 5,6,7,8-Tetrahydrofolate in the cytosol. 5-Formyltetrahydrofolate:L-glutamate N-formiminotransferase, encoded by EREG_RS03495 or WP_000004432.1.
- ATP + L-glutamate + 5,6,7,8-Tetrahydrofolate -> ADP + H+ + phosphate + Tetrahydrofolyl-[Glu](2) in the cytosol. TetrahydrofolateL-glutamate gamma-ligase (ADP-forming) (EC 6.3.2.17), encoded by 656383.3.3695_11_19.peg.
- 5-Formiminotetrahydrofolate + L-glutamate <-> N-Formimidoyl-L-glutamate + H+ + 5,6,7,8-Tetrahydrofolate in the cytosol. Glutamate formiminotransferase (EC 2.1.2.5) @ Glutamate formyltransferase, encoded by EREG_RS03495 or WP_000004432.1.
- Glycine + NAD+ + 5,6,7,8-Tetrahydrofolate -> CO2 + 5,10-Methylenetetrahydrofolate + NADH + Ammonium in the cytosol. Glycine Cleavage System (EC 2.1.2.10), encoded by WP_000173474.1 or EREG_RS05360 or WP_001028614.1.
- 5-Methyltetrahydrofolate + NADP+ <-> 2 H+ + 5,10-Methylenetetrahydrofolate + NADPH in the cytosol. methylenetetrahydrofolate reductase NADPH2 (EC 1.5.1.20), encoded by WP_000007520.1 or EREG_RS00715.
- 5,10-Methylenetetrahydrofolate + NADP+ <-> 5,10-Methenyltetrahydrofolate + NADPH in the cytosol. Methylenetetrahydrofolate Dehydrogenase (NADP) (EC 1.5.1.5), encoded by EREG_RS07885 and EREG_RS07885.
- 5-formyltetrahydrofolate(2-) + H+ <-> H2O + 5,10-Methenyltetrahydrofolate in the cytosol. aminomethyltransferase, encoded by EREG_RS05360 or WP_000173474.1 or WP_001028614.1.
- H2O + 5,10-Methenyltetrahydrofolate <-> 10-Formyltetrahydrofolate + H+ in the cytosol. Methenyltetrahydrofolate Cyclohydrolase (EC 3.5.4.9), encoded by EREG_RS07885 and EREG_RS07885.
- 10-Formyltetrahydrofolate + ATP + 4 L-glutamate -> 10-formyltetrahydrofolate-[Glu](5) + ADP + 3 H2O + H+ + phosphate in the cytosol. Folylpolyglutamate Synthetase (10Fthf) (EC 6.3.2.17), encoded by EREG_RS06125 and EREG_RS06125.
- 10-Formyltetrahydrofolate + H2O -> Formate + H+ + 5,6,7,8-Tetrahydrofolate in the cytosol. formyltetrahydrofolate deformylase (EC 3.5.1.10), encoded by EREG_RS18840 or WP_000555849.1.
- N2-Formyl-N1-(5-phospho-D-ribosyl)glycinamide + 2 H+ + 5,6,7,8-Tetrahydrofolate <-> N1-(5-Phospho-D-ribosyl)glycinamide + H2O + 5,10-Methenyltetrahydrofolate in the cytosol. rxn03005, encoded by EREG_RS05360 or WP_000173474.1 or WP_001028614.1.
- 2-Amino-4-hydroxy-6-hydroxymethyl-7,8-dihydropteridine diphosphate + 4-Aminobenzoate -> Dihydropteroate + Diphosphate in the cytosol. dihydropteroate synthase (EC 2.5.1.15), encoded by 656383.3.1596.peg.
- 7,8-dihydroneopterin 3-triphosphate(4-) + 3 H2O -> Dihydroneopterin + 2 H+ + 3 phosphate in the cytosol. alkaline phosphatase (Dihydroneopterin) (EC 3.1.3.1), encoded by WP_000814402.1 or EREG_RS08600.
- Dihydroneopterin -> 2-Amino-4-hydroxy-6-hydroxymethyl-7,8-dihydropteridine + glycolaldehyde in the cytosol. dihydroneopterin aldolase (EC 4.1.2.25), encoded by 656383.3.1725_7.peg.
- 2-Amino-4-hydroxy-6-hydroxymethyl-7,8-dihydropteridine + ATP -> 2-Amino-4-hydroxy-6-hydroxymethyl-7,8-dihydropteridine diphosphate + AMP + H+ in the cytosol. 2-amino-4-hydroxy-6-hydroxymethyldihydropteridine diphosphokinase (EC 2.7.6.3), encoded by 656383.3.2867.peg.
- meso-2,6-Diaminoheptanedioate + H2O + NADP+ <-> H+ + L-2-Amino-6-oxopimelate + NADPH + Ammonium in the cytosol. Meso-diaminopimelate D-dehydrogenase (EC 1.4.1.16), encoded by 656383.3.1989.peg.
- 7,8-dihydroneopterin 3-triphosphate(4-) + H2O -> Dihydroneopterin monophosphate + H+ + Diphosphate in the cytosol. Dihydroneopterin triphosphate pyrophosphatase (EC 3.6.1.-), no gene assigned.
- Dihydroneopterin monophosphate + H2O -> Dihydroneopterin + phosphate in the cytosol. Dihydroneopterin monophosphate dephosphorylase (EC 3.6.1.-), no gene assigned.
- 5-formyltetrahydrofolate(2-) + ATP -> ADP + 5,10-Methenyltetrahydrofolate + phosphate in the cytosol. 5-Formethyltetrahydrofolate Cyclo-Ligase (EC 6.3.3.2), encoded by WP_000192748.1 or EREG_RS14250.
- GTP + H2O -> Formamidopyrimidine nucleoside triphosphate in the cytosol. GTP 7, 8-8, 9-Dihydrolase (EC 3.5.4.16), encoded by EREG_RS06860 or (EREG_RS03045 or WP_001065694.1).
- Formamidopyrimidine nucleoside triphosphate + H2O -> 2,5-Diaminopyrimidine nucleoside triphosphate + Formate + H+ in the cytosol. Formamidopyrimidine Nucleoside Triphosphate 7, 8-8, 9-Dihydrolase (EC 3.5.4.16), encoded by EREG_RS06860 or (EREG_RS03045 or WP_001065694.1).
- 2,5-Diaminopyrimidine nucleoside triphosphate -> 2,5-Diamino-6-(5-triphosphoryl-3,4-trihydroxy-2-oxopentyl)- amino-4-oxopyrimidine in the cytosol. GTP 7, 8-8, 9-Dihydrolase (EC 3.5.4.16), encoded by EREG_RS06860 or (WP_001065694.1 or EREG_RS03045).
- 7,8-dihydroneopterin 3-triphosphate(4-) + H2O -> 2,5-Diamino-6-(5-triphosphoryl-3,4-trihydroxy-2-oxopentyl)- amino-4-oxopyrimidine in the cytosol. 2-Amino-4-Hydroxy-6- (Erythro-1, 2, 3-Trihydroxypropyl) Dihydropteridine Triphosphate 7, 8-8, 9-Dihydrolase (EC 3.5.4.16), encoded by EREG_RS06860 or (WP_001065694.1 or EREG_RS03045).

Subsystem: Folate metabolism